Context-specific HBEC model from Recon3D via FASTCORE (MSBIDynamics/HMPV-Host-VBOF): Transport, extracellular (part 8 of 13)
Organism: Homo sapiens
1774 reactions and 285 genes.

1012. ATP-Binding Cassette (ABC) Tcdb:3.A.1.211.1 (r1520)
   Water [cytoplasm] + Adenosine Triphosphate [cytoplasm] + Gamma-Linolenate [cytoplasm] => Proton [cytoplasm] + Adenosine Diphosphate [cytoplasm] + Orthophosphate [cytoplasm] + Gamma-Linolenate [extracellular]
   Genes: ABCA1
   Evidence: PMID 16858612

1013. ATP-Binding Cassette (ABC) Tcdb:3.A.1.211.1 (r1522)
   Water [cytoplasm] + Adenosine Triphosphate [cytoplasm] + Lignocerate [cytoplasm] => Proton [cytoplasm] + Adenosine Diphosphate [cytoplasm] + Orthophosphate [cytoplasm] + Lignocerate [extracellular]
   Genes: ABCA1
   Evidence: PMID 16858612

1014. ATP-Binding Cassette (ABC) Tcdb:3.A.1.211.1 (r1523)
   Water [cytoplasm] + Adenosine Triphosphate [cytoplasm] + Hexadecenoate (N-C16:1) [cytoplasm] => Proton [cytoplasm] + Adenosine Diphosphate [cytoplasm] + Orthophosphate [cytoplasm] + Hexadecenoate (N-C16:1) [extracellular]
   Genes: ABCA1
   Evidence: PMID 16858612

1015. ATP-Binding Cassette (ABC) Tcdb:3.A.1.211.1 (r1525), EC 1.3.1.27
   Water [cytoplasm] + Adenosine Triphosphate [cytoplasm] + Dihomo-Gamma-Linolenate [cytoplasm] => Proton [cytoplasm] + Adenosine Diphosphate [cytoplasm] + Orthophosphate [cytoplasm] + Dihomo-Gamma-Linolenate [extracellular]
   Genes: ABCA1
   Evidence: PMID 16858612

1016. ATP-Binding Cassette (ABC) Tcdb:3.A.1.211.1 (r1527), EC 1.3.1.27
   Water [cytoplasm] + Adenosine Triphosphate [cytoplasm] + Decanoate (N-C10:0) [cytoplasm] => Proton [cytoplasm] + Adenosine Diphosphate [cytoplasm] + Orthophosphate [cytoplasm] + Decanoate (N-C10:0) [extracellular]
   Genes: ABCA1
   Evidence: PMID 16858612

1017. ATP-Binding Cassette (ABC) Tcdb:3.A.1.211.1 (r1529), EC 2.3.1.86
   Water [cytoplasm] + Adenosine Triphosphate [cytoplasm] + Tetradecanoic Acid [cytoplasm] => Proton [cytoplasm] + Adenosine Diphosphate [cytoplasm] + Orthophosphate [cytoplasm] + Tetradecanoic Acid [extracellular]
   Genes: ABCA1
   Evidence: PMID 16858612

1018. ATP-Binding Cassette (ABC) Tcdb:3.A.1.208.15 (r1530), EC 2.3.1.86
   Water [cytoplasm] + Adenosine Triphosphate [cytoplasm] + Reduced Glutathione [cytoplasm] => Proton [cytoplasm] + Adenosine Diphosphate [cytoplasm] + Orthophosphate [cytoplasm] + Reduced Glutathione [extracellular]
   Genes: ABCC5
   Evidence: PMID 16858612

1019. Major Facilitator (Mfs) Tcdb:2.A.1.14.6 (r2136)
   Sodium [extracellular] + Orthophosphate [extracellular] => Orthophosphate [cytoplasm] + Sodium [cytoplasm]
   Genes: SLC17A1
   Evidence: PMID 12811560

1020. Organic Anion Transporter 5 Utilized Transport (r2347)
   9S,11,15S-Trihydroxy-Thromboxa-5Z,13E-Dien-1-Oic Acid [extracellular] <=> 9S,11,15S-Trihydroxy-Thromboxa-5Z,13E-Dien-1-Oic Acid [cytoplasm]
   Genes: SLC22A10
   Evidence: PMID 11023036, 12739169, 12856180, 12883891, 1554704, 18021224, 4553030, 793184, 8725559, 8781017

1021. Nucleobase:Cation Symporter-2 (Ncs2) Tcdb:2.A.40.6.1 (r2370)
   2 Sodium [extracellular] + L-Ascorbate [extracellular] => 2 Sodium [cytoplasm] + L-Ascorbate [cytoplasm]
   Genes: SLC23A1
   Evidence: PMID 12845532

1022. Concentrative Nucleoside Transporter (Cnt) Tcdb:2.A.41.2.3 (r2447)
   Sodium [extracellular] + Deoxyuridine [extracellular] => Sodium [cytoplasm] + Deoxyuridine [cytoplasm]
   Genes: SLC28A1 or SLC28A3
   Evidence: PMID 10772724, 12856181

1023. Concentrative Nucleoside Transporter (Cnt) Tcdb:2.A.41.2.4 (r2449)
   Sodium [extracellular] + Deoxyinosine [extracellular] => Sodium [cytoplasm] + Deoxyinosine [cytoplasm]
   Genes: SLC28A2 or SLC28A3
   Evidence: PMID 10772724, 12856181

1024. Phosphate Transport In/Out via Na+ Symporter (PIt8)
   1.5 Sodium [extracellular] + Orthophosphate [extracellular] <=> Orthophosphate [cytoplasm] + 1.5 Sodium [cytoplasm]
   Genes: SLC20A1 or SLC20A2
   Evidence: PMID 12759754

1025. Phosphate Transport In/Out via Two Na+ Symporter (PIt9)
   2 Sodium [extracellular] + Orthophosphate [extracellular] <=> Orthophosphate [cytoplasm] + 2 Sodium [cytoplasm]
   Genes: SLC34A3
   Evidence: PMID 12750889

1026. Transport of Alanylalanine by the Apical Pept1 Amino Acid Transporters (ALAALAPEPT1tc)
   Proton [extracellular] + D-Alanyl-D-Alanine [extracellular] => Proton [cytoplasm] + D-Alanyl-D-Alanine [cytoplasm]
   Genes: SLC15A1
   Evidence: PMID 7858848, 14965252, 14977407, 10330047

1027. Transport of L-Ascorbate by Svct1 Or Svct2 Transporter (ASCBSVCTtc)
   Water [cytoplasm] + Adenosine Triphosphate [cytoplasm] + 2 Sodium [extracellular] + L-Ascorbate [extracellular] => Proton [cytoplasm] + Adenosine Diphosphate [cytoplasm] + Orthophosphate [cytoplasm] + 2 Sodium [cytoplasm] + L-Ascorbate [cytoplasm]
   Genes: SLC23A1 or SLC23A2
   Evidence: PMID 18094143, 11396616, 17222174
   Note: SVCT1 and SVCT2 differ in their tissue distribution, SVCT1 is more ubiquitously expressed, where as SVCT1 is confined to intestine, liver and kidney. The Na+ symport transport is energized by Na+/K+ ATPase, therefore its a secondary active transport ( G.F.M. Ball (2006) Vitamins their role in the human body, Blackwell publishing, chapter 19, page 395-398). Vitamin C is absorbed only in ascorbate form, can be oxidized into dehydroascorbate, and can then enter the blood stream (Sareen S. Gropper, Jack L. Smith, James L. Groff (2009) Advanced nutrition and human metabolism, Wadsworth cengage lear

1028. Transport of L-Carnosine by the Apical Pept1 Amino Acid Transporters (CARPEPT1tc)
   Proton [extracellular] + Carnosine [extracellular] => Proton [cytoplasm] + Carnosine [cytoplasm]
   Genes: SLC15A1
   Evidence: PMID 7858848, 14965252, 14977407, 10330047

1029. Transport of D-Galactose from Extracellular Space to Cytosol of Mucosal Cells in Small Intestine (GALSGLT1le)
   Water [cytoplasm] + Adenosine Triphosphate [cytoplasm] + 2 Sodium [extracellular] + D-Galactose [extracellular] => Proton [cytoplasm] + Adenosine Diphosphate [cytoplasm] + Orthophosphate [cytoplasm] + 2 Sodium [cytoplasm] + D-Galactose [cytoplasm]
   Genes: SLC5A1
   Evidence: PMID 20522896, 14642859

1030. Transport of Glycylphenylalanine by the Apical Pept1 Amino Acid Transporters (GLYPHEPEPT1tc)
   Proton [extracellular] + Glycyl-Phenylalanine [extracellular] => Proton [cytoplasm] + Glycyl-Phenylalanine [cytoplasm]
   Genes: SLC15A1
   Evidence: PMID 7858848, 14965252, 14977407, 10330047

1031. Transport of Glycylproline by the Apical Pept1 Amino Acid Transporters (GLYPROPEPT1tc)
   Proton [extracellular] + Glycylproline [extracellular] => Proton [cytoplasm] + Glycylproline [cytoplasm]
   Genes: SLC15A1
   Evidence: PMID 7858848, 14965252, 14977407, 10330047

1032. Transport of Glycylsarcosine by the Apical Pept1 Amino Acid Transporters (GLYSARPEPT1tc)
   Proton [extracellular] + Glycylsarcosine [extracellular] => Proton [cytoplasm] + Glycylsarcosine [cytoplasm]
   Genes: SLC15A1
   Evidence: PMID 7858848, 14965252, 14977407, 10330047

1033. Transport of Leucylglycine by the Apical Pept1 Amino Acid Transporters (LEUGLYPEPT1tc)
   Proton [extracellular] + Leucyl-Glycine [extracellular] => Proton [cytoplasm] + Leucyl-Glycine [cytoplasm]
   Genes: SLC15A1
   Evidence: PMID 7858848, 14965252, 14977407, 10330047

1034. Transport of Leucylleucine by the Apical Pept1 Amino Acid Transporters (LEULEUPEPT1tc)
   Proton [extracellular] + Leucylleucine [extracellular] => Proton [cytoplasm] + Leucylleucine [cytoplasm]
   Genes: SLC15A1
   Evidence: PMID 7858848, 14965252, 14977407, 10330047

1035. Transport of Nicotinate (NACHORCTL3le)
   Proton [extracellular] + Nicotinate [extracellular] => Proton [cytoplasm] + Nicotinate [cytoplasm]
   Genes: SLC22A13
   Evidence: PMID 18411268, 15728713

1036. Nicotinate Transport by Smct1 (NACSMCTte)
   Sodium [extracellular] + Nicotinate [extracellular] <=> Sodium [cytoplasm] + Nicotinate [cytoplasm]
   Genes: SLC5A8

1037. Transport of Prolylglycine by the Apical Pept1 Amino Acid Transporters (PROGLYPEPT1tc)
   Proton [extracellular] + L-Prolinylglycine [extracellular] => Proton [cytoplasm] + L-Prolinylglycine [cytoplasm]
   Genes: SLC15A1
   Evidence: PMID 7858848, 14965252, 14977407, 10330047

1038. Transport of Taurine by Pat1 (TAUPAT1c)
   Proton [extracellular] + Taurine [extracellular] => Proton [cytoplasm] + Taurine [cytoplasm]
   Genes: SLC36A1
   Evidence: PMID 19074966, 18195088, 18400692, 15345686, 17123464

1039. Efflux of Alpha-Tocopherol into the Lyphatics in Chylomicrons (VITEtl)
   Water [cytoplasm] + Adenosine Triphosphate [cytoplasm] + (+)-Alpha-Tocopherol [cytoplasm] => Proton [cytoplasm] + Adenosine Diphosphate [cytoplasm] + Orthophosphate [cytoplasm] + (+)-Alpha-Tocopherol [extracellular]
   Genes: ABCA1
   Evidence: PMID 15213020, 17320165
   Note: ATP binding cassete required for efflux of the vitamin E into the lymph form the enterocytes.

1040. Adenosine Transport (1:2 Na/Adn Symport) (ADNt5le)
   2 Sodium [extracellular] + Adenosine [extracellular] => 2 Sodium [cytoplasm] + Adenosine [cytoplasm]
   Genes: SLC28A3

1041. Hydrolysis of Cholesterol Ester by Cholesterol Esterase (CHOLESTle), EC 3.1.1.13
   Water + Cholesterol Ester => Proton + Cholesterol + R Total  (extracellular)
   Genes: LIPA

1042. Rtotal Transport (RTOTALt)
   R Total [extracellular] <=> R Total [cytoplasm]
   Evidence: PMID 14598172

1043. Uptake of Rtotal (RTOTALFATPc)
   Adenosine Triphosphate [cytoplasm] + Coenzyme A [cytoplasm] + R Total [extracellular] => Adenosine Monophosphate [cytoplasm] + Diphosphate [cytoplasm] + R Total Coenzyme A [cytoplasm]
   Genes: SLC27A4

1044. Vesicular Transport (r1050)
   Cholesterol [extracellular] <=> Cholesterol [cytoplasm]
   Evidence: PMID 10772724, 12856181

1045. Export of Cholesterol (CHOLESTTDe)
   Cholesterol [cytoplasm] => Cholesterol [extracellular]
   Note: transported in chylomicrons into lymph

1046. Cholesterol Efflux (ATP Depedent) (CHSTEROLt)
   Water [cytoplasm] + Adenosine Triphosphate [cytoplasm] + Cholesterol [cytoplasm] => Proton [cytoplasm] + Adenosine Diphosphate [cytoplasm] + Orthophosphate [cytoplasm] + Cholesterol [extracellular]
   Genes: ABCA1 or (ABCG5 and ABCG8)
   Evidence: PMID 10655069, 12600718

1047. Cytidine Transport (1:2 Na/Cytd Symport) (CYTDt5le)
   2 Sodium [extracellular] + Cytidine [extracellular] => 2 Sodium [cytoplasm] + Cytidine [cytoplasm]
   Genes: SLC28A3

1048. Transport of Q10 (Coqe)
   Ubiquinone-10 [extracellular] <=> Ubiquinone-10 [cytoplasm]

1049. Uptake of Food Iron by Dmt1 Transporter (FE2DMT1)
   Proton [extracellular] + Iron (Fe2+) [extracellular] => Proton [cytoplasm] + Iron (Fe2+) [cytoplasm]
   Genes: SLC11A2

1050. Acid Phosphatase (FMN), Extracellular (FMNALKPle)
   Water + Flavin Mononucleotide => Orthophosphate + Riboflavin  (extracellular)
   Genes: ACP1 or ACP1 or ACP1 or ALPI

1051. Riboflavin Transport (ATP Dependent) (RIBFLVt3)
   Water [cytoplasm] + Adenosine Triphosphate [cytoplasm] + Riboflavin [extracellular] => Proton [cytoplasm] + Adenosine Diphosphate [cytoplasm] + Orthophosphate [cytoplasm] + Riboflavin [cytoplasm]
   Genes: SLC52A3
   Evidence: PMID 8304455
   Note: _01-25-05 IT based on SAid et al., 1994, Am. Physiol. Soc., G15-G21.

1052. Postulated Transport Reaction (r1106)
   Riboflavin [extracellular] <=> Riboflavin [cytoplasm]
   Evidence: PMID 10049700, 10574970, 11389679, 11557028, 11564694, 12824232, 12930836, 14574404, 16288981, 911815

1053. Secretion of Riboflavin (RIBFLVte)
   Water [cytoplasm] + Adenosine Triphosphate [cytoplasm] + Riboflavin [cytoplasm] => Proton [cytoplasm] + Adenosine Diphosphate [cytoplasm] + Orthophosphate [cytoplasm] + Riboflavin [extracellular]
   Genes: SLC52A2 or SLC52A1
   Evidence: PMID 21854757, 20463145
   Note: both entry and exit of riboflavin from the enterocytes in energy dependant and Na+ independant. Carrier protein mediated.

1054. Guanosine Transport in via Sodium (1:2) Symport (GSNt5le)
   2 Sodium [extracellular] + Guanosine [extracellular] => 2 Sodium [cytoplasm] + Guanosine [cytoplasm]
   Genes: SLC28A3

1055. Inosine Transport in via Sodium (1:2) Symport (INSt5le)
   2 Sodium [extracellular] + Inosine [extracellular] => 2 Sodium [cytoplasm] + Inosine [cytoplasm]
   Genes: SLC28A3

1056. Transport of Ubiquinol into Lymph (Q10H2e)
   Ubiquinol-10 [cytoplasm] <=> Ubiquinol-10 [extracellular]
   Evidence: PMID 17482886
   Note: plasma concentration of ubiquinol indicates healthy state of an individual.

1057. Uptake of Rtotal2 (RTOTAL2FATPc)
   Adenosine Triphosphate [cytoplasm] + Coenzyme A [cytoplasm] + R Total 2 Position [extracellular] => Adenosine Monophosphate [cytoplasm] + Diphosphate [cytoplasm] + R Total 2 Coenzyme A [cytoplasm]
   Genes: SLC27A4

1058. Uptake of Rtotal3 (RTOTAL3FATPc)
   Adenosine Triphosphate [cytoplasm] + Coenzyme A [cytoplasm] + R Total 3 Position [extracellular] => Adenosine Monophosphate [cytoplasm] + Diphosphate [cytoplasm] + R Total 3 Coenzyme A [cytoplasm]
   Genes: SLC27A4

1059. Transport of Uridine via Sodium Symport (1:2) (URIt5le)
   2 Sodium [extracellular] + Uridine [extracellular] => 2 Sodium [cytoplasm] + Uridine [cytoplasm]
   Genes: SLC28A3

1060. Transport of 5-S-Methyl-5-Thioadenosine (5MTAte)
   5-Methylthioadenosine [extracellular] <=> 5-Methylthioadenosine [cytoplasm]

1061. Transport of 5-Oxoprolinate (5OXPROt)
   2 Sodium [extracellular] + 5-Oxoprolinate [extracellular] <=> 2 Sodium [cytoplasm] + 5-Oxoprolinate [cytoplasm]

1062. Transport of Anthranilate (ANTHte)
   Anthranilate [extracellular] <=> Anthranilate [cytoplasm]

1063. Transport of N-Carbamoyl-L-Aspartate (CBASPte)
   N-Carbamoyl-L-Aspartate [extracellular] <=> N-Carbamoyl-L-Aspartate [cytoplasm]

1064. Transport of L-Iduronate (IDOURte)
   L-Iduronate [extracellular] <=> L-Iduronate [cytoplasm]

1065. Transport of Glyceraldehyde (GLYALDtr)
   Sodium [extracellular] + D-Glyceraldehyde [extracellular] <=> Sodium [cytoplasm] + D-Glyceraldehyde [cytoplasm]

1066. Transport of Creatinine (CRTNtr)
   Creatinine [extracellular] <=> Creatinine [cytoplasm]

1067. Transport of 3-Hydroxyanthranilate (3ANTHRNtr)
   3-Hydroxyanthranilate [extracellular] <=> 3-Hydroxyanthranilate [cytoplasm]

1068. Transport of Ethanolamine Phosphate (ETHAMPtr)
   Ethanolamine Phosphate [extracellular] <=> Ethanolamine Phosphate [cytoplasm]

1069. Transport of D-Glucuronate (GLCURtr)
   D-Glucuronate [extracellular] <=> D-Glucuronate [cytoplasm]

1070. Transport of Nicotinate D-Ribonucleotide (NICRNtr)
   Nicotinate D-Ribonucleotide [extracellular] <=> Nicotinate D-Ribonucleotide [cytoplasm]

1071. Water And Glycerol Transport by Aqp (H2OGLYAQPt)
   Water [extracellular] + Glycerol [extracellular] <=> Water [cytoplasm] + Glycerol [cytoplasm]
   Genes: AQP3 or AQP7 or AQP9 or AQP10

1072. CAMP Transport (ATP-Dependent) (CAMPt)
   Water [cytoplasm] + Adenosine Triphosphate [cytoplasm] + 3,5-Cyclic Adenosine Monophosphate [cytoplasm] => Proton [cytoplasm] + Adenosine Diphosphate [cytoplasm] + Orthophosphate [cytoplasm] + 3,5-Cyclic Adenosine Monophosphate [extracellular]
   Genes: ABCC4 or ABCC5 or ABCC5 or ABCC11
   Evidence: PMID 11447229, 12637526, 12835412, 14507663, 15631998

1073. CGMP Transport (ATP-Dependent) (CGMPt)
   Water [cytoplasm] + Adenosine Triphosphate [cytoplasm] + 3,5-Cyclic Guanosine Monophosphate [cytoplasm] => Proton [cytoplasm] + Adenosine Diphosphate [cytoplasm] + Orthophosphate [cytoplasm] + 3,5-Cyclic Guanosine Monophosphate [extracellular]
   Genes: ABCC4 or ABCC5 or ABCC5 or ABCC11
   Evidence: PMID 11447229, 12637526, 12835412, 14507663, 15631998

1074. D-Fructose Transport via Sodium Symport (FRUt4)
   Sodium [extracellular] + D-Fructose [extracellular] <=> Sodium [cytoplasm] + D-Fructose [cytoplasm]
   Genes: SLC5A10 or SLC5A9
   Evidence: PMID 12748858, 15607332

1075. Heme Transport (PHEMEt)
   Protoheme [extracellular] => Protoheme [cytoplasm]
   Genes: SLC46A1 or LRP1
   Evidence: PMID 16143108

1076. Vitamin D3 Uptake (VITD3t2)
   Calciol [extracellular] => Calciol [cytoplasm]
   Genes: GOT2 or CD36
   Note: I am not sure how vitamin D3 is taken up from peripheral cells based on Vitamins, G.F.M. Ball,2004, Blackwell publishing, 1st ed (book) pg.193 IT

1077. Retinol Trasnport by Stra6 (RETt)
   Retinol [extracellular] => Retinol [cytoplasm]
   Genes: (RBP4 and STRA6 and RBP1) or (RBP4 and STRA6 and RBP2)
   Evidence: PMID 1503811

1078. Transport of O-Acetylcarnitine (ACRNte)
   Sodium [cytoplasm] + O-Acetylcarnitine [cytoplasm] <=> Sodium [extracellular] + O-Acetylcarnitine [extracellular]
   Genes: SLC22A5

1079. Transport of O-Propanoylcarnitine (PCRNte)
   Sodium [cytoplasm] + O-Propanoylcarnitine [cytoplasm] => Sodium [extracellular] + O-Propanoylcarnitine [extracellular]
   Genes: SLC22A5

1080. Transport of 6Z,9Z-Octadecadienoylcarnitine (LNELDCCRNte)
   Sodium [cytoplasm] + 6Z,9Z-Octadecadienoylcarnitine [cytoplasm] => Sodium [extracellular] + 6Z,9Z-Octadecadienoylcarnitine [extracellular]
   Genes: SLC22A5

1081. Transport of L-Oleoylcarnitine (ODECRNte)
   Sodium [cytoplasm] + L-Oleoylcarnitine [cytoplasm] => Sodium [extracellular] + L-Oleoylcarnitine [extracellular]
   Genes: SLC22A5

1082. Transport of O-Octadecanoyl-R-Carnitine (STCRNte)
   Sodium [cytoplasm] + O-Octadecanoyl-R-Carnitine [cytoplasm] => Sodium [extracellular] + O-Octadecanoyl-R-Carnitine [extracellular]
   Genes: SLC22A5

1083. Transport of L-Palmitoylcarnitine (PMTCRNte)
   Sodium [cytoplasm] + L-Palmitoylcarnitine [cytoplasm] => Sodium [extracellular] + L-Palmitoylcarnitine [extracellular]
   Genes: SLC22A5

1084. Transport of Palmitoleoyl-Carnitine (HDCECRNte)
   Sodium [cytoplasm] + Palmitoleoyl-Carnitine [cytoplasm] => Sodium [extracellular] + Palmitoleoyl-Carnitine [extracellular]
   Genes: SLC22A5

1085. Transport of Cis-Aconitate, Extracellular (HC00342te)
   3 Sodium [cytoplasm] + Cis-Aconitate [cytoplasm] <=> 3 Sodium [extracellular] + Cis-Aconitate [extracellular]

1086. Transport of Elaidic Carnitine, Sodium Symport (ELAIDCRNte)
   Sodium [cytoplasm] + Elaidic carnitine [cytoplasm] <=> Sodium [extracellular] + Elaidic carnitine [extracellular]
   Note: sodium symport of acylcarnitine

1087. Transport of Linoleyl Carnitine, Sodium Symport (LNLCCRNNAt)
   Sodium [cytoplasm] + Linoleyl Carnitine [cytoplasm] <=> Sodium [extracellular] + Linoleyl Carnitine [extracellular]
   Note: acylarnitine transport by sodium symport

1088. Transport of Phenyl Lactate (PHLACHt)
   Proton [cytoplasm] + Phenyllactate [cytoplasm] <=> Proton [extracellular] + Phenyllactate [extracellular]
   Note: similar transport mechanism as pyruvate is assumed. No evidence for such reaction

1089. Transport of Tetradecanoyl Carnitine, Sodium Symport (TTDCRNNAt)
   Sodium [cytoplasm] + Tetradecenoylcarnitine(5) [cytoplasm] <=> Sodium [extracellular] + Tetradecenoylcarnitine(5) [extracellular]
   Note: acylarnitine transport by sodium symport

1090. Transport of 15(S)-HPETE, Active Transport (15HPETATP), EC 3.1.1.4
   Water [cytoplasm] + Adenosine Triphosphate [cytoplasm] + 15S-Hydroperoxyeicosatetraenoate [cytoplasm] => Proton [cytoplasm] + Adenosine Diphosphate [cytoplasm] + Orthophosphate [cytoplasm] + 15S-Hydroperoxyeicosatetraenoate [extracellular]
   Evidence: PMID 23104810
   Note: Energy required for efflux of long chain fatty acids. We surmised that E. coli already possesses the ability to secrete FFA via native drug efflux pumps or other transport machinery and sought to identify the genes responsible in this study such that they could be overexpressed to allow improved production of FFA.

1091. Transport of 3- (4-Hydroxyphenyl)Lactate (34HPLte)
   Proton [cytoplasm] + 3-(4-Hydroxyphenyl)Lactate [cytoplasm] <=> Proton [extracellular] + 3-(4-Hydroxyphenyl)Lactate [extracellular]
   Note: similar transportmechanism as pyruvate is assumed. No evidence for such reaction

1092. Transport of 3- (3-Hydroxy-Phenyl)Propionate Hydroxy Derivative Glucuronide into Urine (3HPPNOHGLUCte)
   3-(3-Hydroxy-Phenyl)Propionate Hydroxy Derivative Glucuronide [cytoplasm] <=> 3-(3-Hydroxy-Phenyl)Propionate Hydroxy Derivative Glucuronide [extracellular]
   Evidence: PMID 11375750
   Note: Glucuronide and sulphate conjugates of these methyl esters are major urinary

1093. Transpot of 3-Hydroxypropionate (3HPPt)
   3-Hydroxypropionate [cytoplasm] <=> 3-Hydroxypropionate [extracellular]
   Note: no evidence for such reaction,diffusion is assumed.

1094. Diffusion of 4-Acetamidobutanoate (4AABUTNt)
   4-Acetamidobutanoate [extracellular] <=> 4-Acetamidobutanoate [cytoplasm]
   Note: no evidence for such reaction, diffusion assumed.

1095. Transport of 4- (Trimethylammonio)Butanoate, Sodium Symport (4TMEABUTNt1)
   Sodium [cytoplasm] + 4-(Trimethylammonio)Butanoate [cytoplasm] <=> Sodium [extracellular] + 4-(Trimethylammonio)Butanoate [extracellular]
   Note: no evidence for such reaction, transport mechanism similar to L-carnitine is assumed.

1096. Transport of 4- (Trimethylammonio)Butanoate, Proton Symport (4TMEABUTNt2)
   Proton [cytoplasm] + 4-(Trimethylammonio)Butanoate [cytoplasm] <=> Proton [extracellular] + 4-(Trimethylammonio)Butanoate [extracellular]
   Note: no evidence for such reaction, transport mechanism similar to L-carnitine is assumed.

1097. Transport of 5, 6-Dihydrothymine, Sodium Symport (56DTHMt)
   Sodium [cytoplasm] + 5,6-Dihydrothymine [cytoplasm] <=> Sodium [extracellular] + 5,6-Dihydrothymine [extracellular]
   Note: no evidence for such reaction, transport mechanism similar to thymine is assumed.

1098. Transport of 5, 6-Dihydrouracil, Sodium Symport (56DURAt)
   Sodium [cytoplasm] + 5,6-Dihydrouracil [cytoplasm] <=> Sodium [extracellular] + 5,6-Dihydrouracil [extracellular]

1099. Transport of Cholesta-5, 7-Dien-3Beta-Ol, Diffusion (7DHCHSTEROLtd)
   Cholesta-5,7-Dien-3Beta-Ol [cytoplasm] <=> Cholesta-5,7-Dien-3Beta-Ol [extracellular]
   Note: no evidence for such reaction,diffusion is assumed.

1100. D-Arabitol Transport in via Proton Symporter (ABT_Dt2)
   Proton [extracellular] + D-Arabitol [extracellular] <=> Proton [cytoplasm] + D-Arabitol [cytoplasm]
   Note: pentose sugar, same as ribose

1101. Transport of Adipic Acid, Diffusion (ADPACtd)
   Adipic Acid [cytoplasm] <=> Adipic Acid [extracellular]
   Note: simple diffusion of fatty acids freely across membranes

1102. Transport of Biliverdin (BILIVERDt)
   Sodium [cytoplasm] + Biliverdin [cytoplasm] <=> Sodium [extracellular] + Biliverdin [extracellular]
   Note: no evidence for such reaction, similar transport as bilirubin is assumed.

1103. Transport of N-Acetylmethionine, Extracellular (C02712te)
   Sodium [cytoplasm] + N-Acetylmethionine [cytoplasm] <=> Sodium [extracellular] + N-Acetylmethionine [extracellular]
   Genes: SLC13A3
   Evidence: PMID 15337171, 21554324
   Note: Transport of N-acetylaspartate via murine sodium/dicarboxylate cotransporter NaDC3 and expression of this transporter and aspartoacylase II in ocular tissues in mouse.

1104. Transport of Lipoxin A4, Proton Symport (C06314t)
   Proton [cytoplasm] + Lipoxin A4 [cytoplasm] <=> Proton [extracellular] + Lipoxin A4 [extracellular]
   Evidence: PMID 7810593
   Note: This influx was sensitive to a number of anionic inhibitors, including 3,5-diiodosalicylic acid (K0.5 12 microM), pentachlorophenol (K0.5 25 microM), alpha-cyano-beta-(1-phenylindol-3-yl) acrylic acid, and the organomercurial agents mersalyl (K0.5 110 microM) and p-hydroxy-mercuribenzoate. Influx, which was Na+ and membrane voltage independent, exhibited a striking dependence on pH (negative log of dissociation 5.9), results compatible with an H+ + LXA4 anion cotransport system. The LXA4 carrier did not appear to interact with arachidonic acid, prostaglandin E2, 15(S)-hydroxy-(5Z,8Z,11Z,13E)-e

1105. Transport of Lipoxin B4, Proton Symport (C06315t)
   Proton [cytoplasm] + Lipoxin B4 [cytoplasm] <=> Proton [extracellular] + Lipoxin B4 [extracellular]
   Evidence: PMID 7810593
   Note: This influx was sensitive to a number of anionic inhibitors, including 3,5-diiodosalicylic acid (K0.5 12 microM), pentachlorophenol (K0.5 25 microM), alpha-cyano-beta-(1-phenylindol-3-yl) acrylic acid, and the organomercurial agents mersalyl (K0.5 110 microM) and p-hydroxy-mercuribenzoate. Influx, which was Na+ and membrane voltage independent, exhibited a striking dependence on pH (negative log of dissociation 5.9), results compatible with an H+ + LXA4 anion cotransport system. The LXA4 carrier did not appear to interact with arachidonic acid, prostaglandin E2, 15(S)-hydroxy-(5Z,8Z,11Z,13E)-e

1106. Transport of 5, 6-EET, Diffusion (C14768td)
   5,6-Epoxy-8,11,14-eicosatrienoic Acid [cytoplasm] <=> 5,6-Epoxy-8,11,14-eicosatrienoic Acid [extracellular]
   Note: no evidence for such reaction,diffusion is assumed.

1107. Transport of 8, 9-EET, Diffusion (C14769td1)
   8,9-Epoxyeicosatrienoic Acid [cytoplasm] <=> 8,9-Epoxyeicosatrienoic Acid [extracellular]
   Note: no evidence for such reaction,diffusion is assumed.

1108. Transport of 11, 12-EET, FATP (C14770ATP)
   Water [cytoplasm] + Adenosine Triphosphate [cytoplasm] + 11,12-Epoxyeicosatrienoic Acid [cytoplasm] => Proton [cytoplasm] + Adenosine Diphosphate [cytoplasm] + Orthophosphate [cytoplasm] + 11,12-Epoxyeicosatrienoic Acid [extracellular]
   Evidence: PMID 23104810
   Note: Energy involved in long chain fatty acid efflux. We surmised that E. coli already possesses the ability to secrete FFA via native drug efflux pumps or other transport machinery and sought to identify the genes responsible in this study such that they could be overexpressed to allow improved production of FFA.

1109. Transport of 14, 15-EET, Active Transport (C14771ATP)
   Water [cytoplasm] + Adenosine Triphosphate [cytoplasm] + 14,15-Epoxy-5,8,11-Eicosatrienoic Acid [cytoplasm] => Proton [cytoplasm] + Adenosine Diphosphate [cytoplasm] + Orthophosphate [cytoplasm] + 14,15-Epoxy-5,8,11-Eicosatrienoic Acid [extracellular]
   Evidence: PMID 9831619, 5555776, 23104810
   Note: Energy required for efflux of long chain fatty acids. We surmised that E. coli already possesses the ability to secrete FFA via native drug efflux pumps or other transport machinery and sought to identify the genes responsible in this study such that they could be overexpressed to allow improved production of FFA.

1110. Transport of 12 (13)-Epome, Diffusion (C14826td)
   (9Z)-12,13-Epoxyoctadecenoic acid (12(13)-EpOME) [cytoplasm] <=> (9Z)-12,13-Epoxyoctadecenoic acid (12(13)-EpOME) [extracellular]

1111. Transport of 6-Trans-Leukotriene B4, Active Transport (CE2445t)
   Water [cytoplasm] + Adenosine Triphosphate [cytoplasm] + 6-Trans-Leukotriene B4 (5S,12R-Dihydroxy-6E,8E,10E,14Z-Eicosatetraenoic Acid) [cytoplasm] => Proton [cytoplasm] + Adenosine Diphosphate [cytoplasm] + Orthophosphate [cytoplasm] + 6-Trans-Leukotriene B4 (5S,12R-Dihydroxy-6E,8E,10E,14Z-Eicosatetraenoic Acid) [extracellular]
   Evidence: PMID 7966417
   Note: The transport of leukotriene C4 (LTC4) in membrane vesicles prepared from KCP-4 cells was facilitated by an ATP-dependent pump that appeared very similar to the GS-X pump. Transport mechanism similar to LTC4 is assumed.

1112. Transport of Androsterone Sulfate (CE6031t)
   Androsterone Sulfate [cytoplasm] <=> Androsterone Sulfate [extracellular]
   Evidence: PMID 20649839, 16317684

1113. Transport of 5, 12, 20-Trihete, Active Transport (CE6247t)
   Water [cytoplasm] + Adenosine Triphosphate [cytoplasm] + 5,12,20-Trihete [cytoplasm] => Proton [cytoplasm] + Adenosine Diphosphate [cytoplasm] + Orthophosphate [cytoplasm] + 5,12,20-Trihete [extracellular]
   Evidence: PMID 7966417
   Note: The transport of leukotriene C4 (LTC4) in membrane vesicles prepared from KCP-4 cells was facilitated by an ATP-dependent pump that appeared very similar to the GS-X pump. Transport mechanism similar to LTC4 is assumed.

1114. Extracellular Transport of Cortisone (CORTSNt)
   Cortisone [cytoplasm] <=> Cortisone [extracellular]
   Evidence: PMID 20649839, 16317684

1115. Transport of Dodecanedioic Acid by Diffusion (DODECANACtd)
   Dodecanedioic Acid [cytoplasm] <=> Dodecanedioic Acid [extracellular]

1116. Transport of Galactitol (GALTt)
   Galactitol [cytoplasm] <=> Galactitol [extracellular]
   Note: no evidence for such reaction,diffusion is assumed.

1117. Transport of Glycerol-2-Phosphate (GLYC2Pte)
   2 Proton [cytoplasm] + Glycerol 2-Phosphate [cytoplasm] <=> 2 Proton [extracellular] + Glycerol 2-Phosphate [extracellular]
   Note: no evidence found for such transport. Glycerol-2-phosphate is a charged molecule, so proton symport is suggested

1118. Transport of Hexadecanediocacid by Diffusion (HEXDIACtd)
   Hexadecanediocacid [cytoplasm] <=> Hexadecanediocacid [extracellular]
   Evidence: PMID 10331655, 11478366
   Note: free fatty acids transported by simple diffusion, fatty acid transport proteins may be involved. Depends on the physiological concentration of these fatty acids.

1119. 3- (3-Hydroxyphenyl)Propionate Transport via Proton Symport, Reversible into Caco 2 Cells (HPPPNte)
   Proton [extracellular] + 3-(3-Hydroxy-Phenyl)Propionate [extracellular] <=> Proton [cytoplasm] + 3-(3-Hydroxy-Phenyl)Propionate [cytoplasm]
   Evidence: PMID 15479001, 12663291, 12739169
   Note: It was previously reported that m-coumaric acid, m-hydroxyphenylpropionic acid (mHPP), and 3,4-dihydroxyphenylpropionic acid (DHPP) are major metabolites of ingested caffeic acid formed by gut microflora and would be transported by the monocarboxylic acid transporter (MCT).

1120. Transport of Hexanoate, Cytosol (HXCOAte)
   Hexanoyl Coenzyme A (N-C6:0Coenzyme A) [cytoplasm] <=> Hexanoyl Coenzyme A (N-C6:0Coenzyme A) [extracellular]

1121. Transport of Indole-3-Acetate (IND3ACt)
   Indole-3-Acetate [cytoplasm] <=> Indole-3-Acetate [extracellular]
   Note: no evidence for such reaction, diffusion is assumed.

1122. Transport of W-Carboxy Leukotriene B4, Active Transport (LEUKTRB4WCOOHt)
   Water [cytoplasm] + Adenosine Triphosphate [cytoplasm] + W-Carboxy Leukotriene B4 [cytoplasm] => Proton [cytoplasm] + Adenosine Diphosphate [cytoplasm] + Orthophosphate [cytoplasm] + W-Carboxy Leukotriene B4 [extracellular]
   Evidence: PMID 7966417
   Note: The transport of leukotriene C4 (LTC4) in membrane vesicles prepared from KCP-4 cells was facilitated by an ATP-dependent pump that appeared very similar to the GS-X pump. Transport mechanism similar to LTC4 is assumed.

1123. Transport of L-Pipecolic Acid by Sodium Symport, Extracellular (LPIPECOLt)
   Sodium [cytoplasm] + L-Pipecolic Acid [cytoplasm] <=> Sodium [extracellular] + L-Pipecolic Acid [extracellular]
   Evidence: PMID 7464982

1124. Transport of N-Acetyl-L-Aspartate (NACASPt)
   3 Sodium [cytoplasm] + N-Acetyl-L-Aspartate [cytoplasm] <=> 3 Sodium [extracellular] + N-Acetyl-L-Aspartate [extracellular]
   Evidence: PMID 15836629

1125. Transport of Oxaloacetate, Proton Symport (OAAt)
   Proton [cytoplasm] + Oxaloacetate [cytoplasm] <=> Proton [extracellular] + Oxaloacetate [extracellular]
   Evidence: PMID 10722937
   Note: I therefore point out that, if only oxaloacetate is to be transported from the mitochondrial matrix to the cytosol, then it is necessary to also make use of other carrier proteins in the inner mitochondrial membrane, namely, the dicarboxylate transporter and the phosphate transporter.

1126. Transport of O-Phospho-L-Serine, Diffusion (PSERtr)
   O-Phospho-L-Serine [cytoplasm] <=> O-Phospho-L-Serine [extracellular]
   Note: no evidence for such reaction,diffusion is assumed.

1127. Transport of Sebacic Acid by Diffusion (SEBACIDtd)
   Sebacicacid [cytoplasm] <=> Sebacicacid [extracellular]
   Note: simple diffusion of fatty acids freely across membranes

1128. Transport of Suberic Acid by Diffusion (SUBEACtd)
   Suberic Acid [cytoplasm] <=> Suberic Acid [extracellular]
   Note: simple diffusion of fatty acids freely across membranes

1129. Secretion of Phenylacetylglycine (PHEACGLYsec)
   Phenylacetylglycine [cytoplasm] => Phenylacetylglycine [extracellular]
   Evidence: PMID 19072164

1130. Transport of Metanephrine (MEPIt)
   Metanephrine [extracellular] <=> Metanephrine [cytoplasm]
   Evidence: PMID 24870542
   Note: curation of Harvey. Addition of new rxns to Recon for enabling accurate whole-body physiology. Genes/proteins for the metabolic reactions occurance in the respective organ come from Human proteome data by Kim et al. Corresponding metabolites needed to be mentioned with transport reactions.

1131. Transport of 16Alpha-Hydroxyestrone (C05300t)
   16Alpha-Hydroxyestrone [cytoplasm] <=> 16Alpha-Hydroxyestrone [extracellular]
   Evidence: PMID 24870542
   Note: curation of Harvey. Addition of new rxns to Recon for enabling accurate whole-body physiology. Genes/proteins for the metabolic reactions occurance in the respective organ come from Human proteome data by Kim et al. Corresponding metabolites needed to be mentioned with transport reactions.

1132. Transport of Maltotetraose, Reversible (MALTTTRt)
   Maltotetraose [extracellular] <=> Maltotetraose [cytoplasm]
   Evidence: PMID 24870542
   Note: curation of Harvey. Addition of new rxns to Recon for enabling accurate whole-body physiology. Genes/proteins for the metabolic reactions occurance in the respective organ come from Human proteome data by Kim et al. Corresponding metabolites needed to be mentioned with transport reactions.

1133. Transport of 5,6,7,8-Tetrahydrobiopterin (THBPTt)
   5,6,7,8-Tetrahydrobiopterin [cytoplasm] <=> 5,6,7,8-Tetrahydrobiopterin [extracellular]
   Evidence: PMID 24870542
   Note: curation of Harvey. Addition of new rxns to Recon for enabling accurate whole-body physiology. Genes/proteins for the metabolic reactions occurance in the respective organ come from Human proteome data by Kim et al. Corresponding metabolites needed to be mentioned with transport reactions.

1134. Transport of AlaArgCys, Extracellular (ALAARGCYSt)
   Proton [extracellular] + Alanyl-Arginyl-Cysteine [extracellular] <=> Proton [cytoplasm] + Alanyl-Arginyl-Cysteine [cytoplasm]
   Genes: SLC15A1 or SLC15A2

1135. Transport of AlaArgGly, Extracellular (ALAARGGLYt)
   Proton [extracellular] + Alanyl-Arginyl-Glycine [extracellular] <=> Proton [cytoplasm] + Alanyl-Arginyl-Glycine [cytoplasm]
   Genes: SLC15A1 or SLC15A2

1136. Transport of AlaAsnLeu, Extracellular (ALAASNLEUt)
   Proton [extracellular] + Alanyl-Asparaginyl-Leucine [extracellular] <=> Proton [cytoplasm] + Alanyl-Asparaginyl-Leucine [cytoplasm]
   Genes: SLC15A1 or SLC15A2

1137. Transport of AlaGlyLys, Extracellular (ALAGLYLYSt)
   Proton [extracellular] + Alanyl-Glycyl-Lysine [extracellular] <=> Proton [cytoplasm] + Alanyl-Glycyl-Lysine [cytoplasm]
   Genes: SLC15A1 or SLC15A2

1138. Transport of AlaHisAla, Extracellular (ALAHISALAt)
   Proton [extracellular] + Alanyl-Histidyl-Alanine [extracellular] <=> Proton [cytoplasm] + Alanyl-Histidyl-Alanine [cytoplasm]
   Genes: SLC15A1 or SLC15A2

1139. Transport of AlaLysThr, Extracellular (ALALYSTHRt)
   Proton [extracellular] + Alanyl-Lysine-Threonine [extracellular] <=> Proton [cytoplasm] + Alanyl-Lysine-Threonine [cytoplasm]
   Genes: SLC15A1 or SLC15A2

1140. Transport of ArgAlaAla, Extracellular (ARGALAALAt)
   Proton [extracellular] + Arginyl-Alanyl-Alanine [extracellular] <=> Proton [cytoplasm] + Arginyl-Alanyl-Alanine [cytoplasm]
   Genes: SLC15A1 or SLC15A2

1141. Transport of ArgAlaPhe, Extracellular (ARGALAPHEt)
   Proton [extracellular] + Arginyl-Alanine-Phenylalanine [extracellular] <=> Proton [cytoplasm] + Arginyl-Alanine-Phenylalanine [cytoplasm]
   Genes: SLC15A1 or SLC15A2

1142. Transport of ArgAlaThr, Extracellular (ARGALATHRt)
   Proton [extracellular] + Arginyl-Alanyl-Threonine [extracellular] <=> Proton [cytoplasm] + Arginyl-Alanyl-Threonine [cytoplasm]
   Genes: SLC15A1 or SLC15A2

1143. Transport of ArgArg, Extracellular (ARGARGt)
   Proton [extracellular] + Arginyl-Arginine [extracellular] <=> Proton [cytoplasm] + Arginyl-Arginine [cytoplasm]
   Genes: SLC15A1 or SLC15A2

1144. Transport of ArgArgLys, Extracellular (ARGARGLYSt)
   Proton [extracellular] + Arginyl-Arginyl-Lysine [extracellular] <=> Proton [cytoplasm] + Arginyl-Arginyl-Lysine [cytoplasm]
   Genes: SLC15A1 or SLC15A2

1145. Transport of ArgArgMet, Extracellular (ARGARGMETt)
   Proton [extracellular] + Arginyl-Arginyl-Metheonine [extracellular] <=> Proton [cytoplasm] + Arginyl-Arginyl-Metheonine [cytoplasm]
   Genes: SLC15A1 or SLC15A2